glutathione-glutaredoxin redox reactions in an organism or community that the file does not name
Subsystem of DF (cumbof/muODE), a genome-scale metabolic model of an organism or community that the file does not name. It holds 3 reactions.

1. Glutathione:protein-disulfide oxidoreductase (rxn06256_c0), EC 1.8.4.2
   2 GSH + Insulin <=> Oxidized glutathione + Insulin dithiol  (cytosol)

2. Glutathione:protein-disulfide oxidoreductase (rxn06527_c0), EC 1.8.4.2
   Oxidized glutathione + Protein dithiol <=> 2 GSH + Protein disulfide  (cytosol)
   KEGG R03915; MetaNetX MNXR100445

3. glutaredoxin reductase (rxn08670_c0), EC 1.8.4.2
   2 GSH + glutaredoxin (oxidized) <=> Oxidized glutathione + glutaredoxin (reduced)  (cytosol)